A KEGG organism pathway
Organism: Pseudoduganella chitinolytica (Prokaryotes > Bacteria > Betaproteobacteria > Pseudoduganella) (part 5 of 8)
Derived from the reference map by orthology, which does not show that the pathway is active here.

Reaction sequence 76
3. 2-Oxo-3-hydroxy-4-phosphobutanoate <=> O-Phospho-4-hydroxy-L-threonine. O-Phospho-4-hydroxy-L-threonine + 2-Oxoglutarate <=> 2-Oxo-3-hydroxy-4-phosphobutanoate + L-Glutamate (R05085, EC 2.6.1.52). Catalysed by phosphoserine aminotransferase: serC.
4. O-Phospho-4-hydroxy-L-threonine <=> 2-Amino-3-oxo-4-phosphonooxybutyrate. O-Phospho-4-hydroxy-L-threonine + NAD+ <=> 2-Amino-3-oxo-4-phosphonooxybutyrate + NADH + H+ (R05681, EC 1.1.1.262). Catalysed by 4-hydroxythreonine-4-phosphate dehydrogenase: pdxA (PX653_19550).
5. 2-Amino-3-oxo-4-phosphonooxybutyrate <=> 3-Amino-2-oxopropyl phosphate. 2-Amino-3-oxo-4-phosphonooxybutyrate <=> 3-Amino-2-oxopropyl phosphate + CO2 (R07406, EC 1.1.1.262). Catalysed by 4-hydroxythreonine-4-phosphate dehydrogenase: pdxA.
6. 3-Amino-2-oxopropyl phosphate <=> Pyridoxine phosphate. 3-Amino-2-oxopropyl phosphate + 1-Deoxy-D-xylulose 5-phosphate <=> Pyridoxine phosphate + Orthophosphate + 2 H2O (R05838, EC 2.6.99.2). Catalysed by pyridoxine 5-phosphate synthase: pdxJ (PX653_03455).
7. Pyridoxine phosphate <=> Pyridoxal phosphate. Pyridoxine phosphate + Oxygen <=> Hydrogen peroxide + Pyridoxal phosphate (R00278, EC 1.4.3.5). Catalysed by pyridoxamine 5'-phosphate oxidase: pdxH (PX653_18360).

Reaction sequence 77 (genes listed for only part of it)
1. L-Glutamate <=> N-Acetyl-L-glutamate. Acetyl-CoA + L-Glutamate <=> CoA + N-Acetyl-L-glutamate (R00259, EC 2.3.1.1). Catalysed by glutamate N-acetyltransferase / amino-acid N-acetyltransferase: argJ (PX653_15660); amino-acid N-acetyltransferase: argA (PX653_00400).
2. N-Acetyl-L-glutamate <=> N-Acetyl-L-glutamate 5-phosphate. ATP + N-Acetyl-L-glutamate <=> ADP + N-Acetyl-L-glutamate 5-phosphate (R02649, EC 2.7.2.8). Catalysed by acetylglutamate kinase: argB (PX653_21060).
3. N-Acetyl-L-glutamate 5-phosphate <=> N-Acetyl-L-glutamate 5-semialdehyde. N-Acetyl-L-glutamate 5-semialdehyde + Orthophosphate + NADP+ <=> N-Acetyl-L-glutamate 5-phosphate + NADPH + H+ (R03443, EC 1.2.1.38). Catalysed by N-acetyl-gamma-glutamyl-phosphate reductase: argC (PX653_16530).
4. N-Acetyl-L-glutamate 5-semialdehyde <=> N-Acetylornithine. Reaction R02283. No gene is listed for this step.
5. N-Acetylornithine <=> L-Ornithine. N-Acetylornithine + L-Glutamate <=> L-Ornithine + N-Acetyl-L-glutamate (R02282, EC 2.3.1.35). Catalysed by glutamate N-acetyltransferase / amino-acid N-acetyltransferase: argJ.

Reaction sequence 78 (genes listed for only part of it)
1. Sedoheptulose 7-phosphate <=> D-glycero-beta-D-manno-Heptose 7-phosphate (R05645, EC 5.3.1.28). Catalysed by D-sedoheptulose 7-phosphate isomerase: PX653_21945.
2. D-glycero-beta-D-manno-Heptose 7-phosphate <=> D-glycero-beta-D-manno-Heptose 1,7-bisphosphate. ATP + D-glycero-beta-D-manno-Heptose 7-phosphate <=> ADP + D-glycero-beta-D-manno-Heptose 1,7-bisphosphate (R05646, EC 2.7.1.167). Catalysed by D-glycero-beta-D-manno-heptose-7-phosphate kinase: rfaE1 (PX653_13700).
3. D-glycero-beta-D-manno-Heptose 1,7-bisphosphate <=> D-glycero-beta-D-manno-Heptose 1-phosphate. D-glycero-beta-D-manno-Heptose 1,7-bisphosphate + H2O <=> D-glycero-beta-D-manno-Heptose 1-phosphate + Orthophosphate (R05647, EC 3.1.3.82). Catalysed by D-glycero-D-manno-heptose 1,7-bisphosphate phosphatase: gmhB (PX653_17055).
4. D-glycero-beta-D-manno-Heptose 1-phosphate <=> ADP-D-glycero-beta-D-manno-heptose. ATP + D-glycero-beta-D-manno-Heptose 1-phosphate <=> Diphosphate + ADP-D-glycero-beta-D-manno-heptose (R05644, EC 2.7.7.70). Catalysed by D-glycero-beta-D-manno-heptose 1-phosphate adenylyltransferase: PX653_16145.
5. ADP-D-glycero-beta-D-manno-heptose <=> ADP-L-glycero-beta-D-manno-heptose. Reaction R05176. No gene is listed for this step.

Reaction sequence 79 (genes listed for only part of it)
1. L-Valine <=> 3-Methyl-2-oxobutanoic acid. Reaction R01214 (PX653_12000), as in step 5 of reaction sequence 4.
2. 3-Methyl-2-oxobutanoic acid <=> 2-Dehydropantoate. 5,10-Methylenetetrahydrofolate + 3-Methyl-2-oxobutanoic acid + H2O <=> Tetrahydrofolate + 2-Dehydropantoate (R01226, EC 2.1.2.11). Catalysed by 3-methyl-2-oxobutanoate hydroxymethyltransferase: panB (PX653_18755).
3. 2-Dehydropantoate <=> (R)-Pantoate. (R)-Pantoate + NADP+ <=> 2-Dehydropantoate + NADPH + H+ (R02472, EC 1.1.1.169). Catalysed by 2-dehydropantoate 2-reductase: PX653_11640.
4. New starting compound: L-Aspartate <=> beta-Alanine. Reaction R00489. No gene is listed for this step.
5. (R)-Pantoate + beta-Alanine <=> Pantothenate. ATP + (R)-Pantoate + beta-Alanine <=> AMP + Diphosphate + Pantothenate (R02473, EC 6.3.2.1). Catalysed by pantoate--beta-alanine ligase: panC (PX653_03050).

Reaction sequence 80 (genes listed for only part of it)
1. D-Gluconic acid <=> 2-Dehydro-3-deoxy-D-gluconate. Reaction R01538. No gene is listed for this step.
2. 2-Dehydro-3-deoxy-D-gluconate <=> 2-Dehydro-3-deoxy-6-phospho-D-gluconate. ATP + 2-Dehydro-3-deoxy-D-gluconate <=> ADP + 2-Dehydro-3-deoxy-6-phospho-D-gluconate (R01541, EC 2.7.1.45). Catalysed by 2-dehydro-3-deoxygluconokinase: PX653_19595.
3. 2-Dehydro-3-deoxy-6-phospho-D-gluconate <=> D-Glyceraldehyde 3-phosphate + Pyruvate (R05605, EC 4.1.2.14). Catalysed by 2-dehydro-3-deoxyphosphogluconate aldolase / (4S)-4-hydroxy-2-oxoglutarate aldolase: eda (PX653_00300).
4. D-Glyceraldehyde 3-phosphate <=> 3-Phospho-D-glyceroyl phosphate. Reaction R01061 (gap), as in step 6 of reaction sequence 8.
5. 3-Phospho-D-glyceroyl phosphate <=> 3-Phospho-D-glycerate. Reaction R01512 (PX653_18435), as in step 7 of reaction sequence 8.

Reaction sequence 81 (genes listed for only part of it)
1. L-Arginine <=> Agmatine. L-Arginine <=> Agmatine + CO2 (R00566, EC 4.1.1.19). Catalysed by arginine decarboxylase: PX653_08005.
2. Agmatine <=> Putrescine. Reaction R01157. No gene is listed for this step.
3. New starting compound: S-Adenosyl-L-methionine <=> S-Adenosylmethioninamine. S-Adenosyl-L-methionine + H+ <=> S-Adenosylmethioninamine + CO2 (R00178, EC 4.1.1.50). Catalysed by S-adenosylmethionine decarboxylase: speD (PX653_21265).
4. S-Adenosylmethioninamine + Putrescine <=> Spermidine. S-Adenosylmethioninamine + Putrescine <=> 5'-Methylthioadenosine + Spermidine (R01920, EC 2.5.1.16). Catalysed by spermidine synthase: PX653_11245, PX653_21240.

Reaction sequence 82 (genes listed for only part of it)
1. Tetrahydrofolate <=> 5,10-Methylenetetrahydrofolate. Reaction R00945 (PX653_05635, PX653_12430), as in step 1 of reaction sequence 71.
2. 5,10-Methylenetetrahydrofolate <=> 5,10-Methenyltetrahydrofolate. 5,10-Methylenetetrahydrofolate + NADP+ <=> 5,10-Methenyltetrahydrofolate + NADPH (R01220, EC 1.5.1.5). Catalysed by methylenetetrahydrofolate dehydrogenase (NADP+) / methenyltetrahydrofolate cyclohydrolase: folD (PX653_27375).
3. 5,10-Methenyltetrahydrofolate <=> 10-Formyltetrahydrofolate. 5,10-Methenyltetrahydrofolate + H2O <=> 10-Formyltetrahydrofolate + H+ (R01655, EC 3.5.4.9). Catalysed by methylenetetrahydrofolate dehydrogenase (NADP+) / methenyltetrahydrofolate cyclohydrolase: folD.
4. 10-Formyltetrahydrofolate <=> Tetrahydrofolate. Reaction R00943. No gene is listed for this step.

Reaction sequence 83 (genes listed for only part of it)
1. Sulfate <=> Adenylyl sulfate. ATP + Sulfate <=> Diphosphate + Adenylyl sulfate (R00529, EC 2.7.7.4). Catalysed by sulfate adenylyltransferase subunit 1: PX653_12900; sulfate adenylyltransferase subunit 2: cysD (PX653_12895).
2. Adenylyl sulfate <=> 3'-Phosphoadenylyl sulfate. Reaction R00509. No gene is listed for this step.
3. 3'-Phosphoadenylyl sulfate <=> Sulfite. Thioredoxin + 3'-Phosphoadenylyl sulfate <=> Thioredoxin disulfide + Sulfite + Adenosine 3',5'-bisphosphate (R02021, EC 1.8.4.8). Catalysed by phosphoadenosine phosphosulfate reductase: PX653_12890.
4. Sulfite <=> Hydrogen sulfide. Hydrogen sulfide + 3 NADP+ + 3 H2O <=> Sulfite + 3 NADPH + 3 H+ (R00858, EC 1.8.1.2). Catalysed by sulfite reductase (NADPH) flavoprotein alpha-component: PX653_00865; sulfite reductase (NADPH) hemoprotein beta-component: PX653_12880.

Reaction sequence 84 (genes listed for only part of it)
1. Pyruvate <=> (R)-2-Methylmalate. Reaction R07399. No gene is listed for this step.
2. (R)-2-Methylmalate <=> 2-Methylmaleate. (R)-2-Methylmalate <=> 2-Methylmaleate + H2O (R03896, EC 4.2.1.35). Catalysed by 3-isopropylmalate/(R)-2-methylmalate dehydratase large subunit: leuC; 3-isopropylmalate/(R)-2-methylmalate dehydratase small subunit: leuD.
3. 2-Methylmaleate <=> D-erythro-3-Methylmalate. 2-Methylmaleate + H2O <=> D-erythro-3-Methylmalate (R03898, EC 4.2.1.35). Catalysed by 3-isopropylmalate/(R)-2-methylmalate dehydratase large subunit: leuC; 3-isopropylmalate/(R)-2-methylmalate dehydratase small subunit: leuD.
4. D-erythro-3-Methylmalate <=> 2-Oxobutanoate. 2-Oxobutanoate + CO2 + NADH + H+ <=> D-erythro-3-Methylmalate + NAD+ (R00994, EC 1.1.1.85). Catalysed by 3-isopropylmalate dehydrogenase: leuB.

Reaction sequence 85
1. Nitrate <=> Nitrite. Nitrite + Acceptor + H2O <=> Nitrate + Reduced acceptor (R00798, EC 1.7.99.-). Catalysed by assimilatory nitrate reductase catalytic subunit: PX653_18885.
2. Nitrite <=> Ammonia. Ammonia + 3 NAD+ + 2 H2O <=> Nitrite + 3 NADH + 3 H+ (R00787, EC 1.7.1.15, 1.7.1.4). Catalysed by nitrite reductase (NADH) large subunit: nirB (PX653_18900); nitrite reductase (NADH) small subunit: nirD (PX653_18895); nitrite reductase [NAD(P)H] large subunit: PX653_18890. Alternatively: Ammonia + 3 NADP+ + 2 H2O <=> Nitrite + 3 NADPH + 3 H+ (R00789, EC 1.7.1.4). Catalysed by nitrite reductase [NAD(P)H] large subunit: PX653_18890.

Reaction sequence 86 (genes listed for only part of it)
1. 5-(2-Hydroxyethyl)-4-methylthiazole <=> 4-Methyl-5-(2-phosphooxyethyl)thiazole. Reaction R04448. No gene is listed for this step.
2. New starting compound: 4-Amino-5-hydroxymethyl-2-methylpyrimidine <=> 4-Amino-2-methyl-5-(phosphooxymethyl)pyrimidine. ATP + 4-Amino-5-hydroxymethyl-2-methylpyrimidine <=> ADP + 4-Amino-2-methyl-5-(phosphooxymethyl)pyrimidine (R03471, EC 2.7.1.49). Catalysed by hydroxymethylpyrimidine/phosphomethylpyrimidine kinase: PX653_16400, PX653_17200.
3. 4-Amino-2-methyl-5-(phosphooxymethyl)pyrimidine <=> 4-Amino-5-hydroxymethyl-2-methylpyrimidine diphosphate. Reaction R04509 (PX653_16400, PX653_17200), as in step 7 of reaction sequence 75.
4. 4-Amino-5-hydroxymethyl-2-methylpyrimidine diphosphate + 4-Methyl-5-(2-phosphooxyethyl)thiazole <=> Thiamin monophosphate. 4-Amino-5-hydroxymethyl-2-methylpyrimidine diphosphate + 4-Methyl-5-(2-phosphooxyethyl)thiazole <=> Diphosphate + Thiamin monophosphate (R03223, EC 2.5.1.3). Catalysed by thiamine-phosphate pyrophosphorylase: thiE.

Reaction sequence 87 (genes listed for only part of it)
1. Dimethylallyl diphosphate + Isopentenyl diphosphate <=> Geranyl diphosphate. Dimethylallyl diphosphate + Isopentenyl diphosphate <=> Diphosphate + Geranyl diphosphate (R01658, EC 2.5.1.1). Catalysed by farnesyl diphosphate synthase: PX653_16255, PX653_23470.
2. Geranyl diphosphate + Isopentenyl diphosphate <=> trans,trans-Farnesyl diphosphate. Geranyl diphosphate + Isopentenyl diphosphate <=> Diphosphate + trans,trans-Farnesyl diphosphate (R02003, EC 2.5.1.10). Catalysed by farnesyl diphosphate synthase: PX653_16255, PX653_23470.
3. trans,trans-Farnesyl diphosphate + Isopentenyl diphosphate <=> Geranylgeranyl diphosphate. Reaction R02061. No gene is listed for this step.

Reaction sequence 88 (genes listed for only part of it)
1. Sedoheptulose 7-phosphate <=> D-glycero-alpha-D-manno-Heptose 7-phosphate (R09769, EC 5.3.1.28). Catalysed by D-sedoheptulose 7-phosphate isomerase: PX653_21945.
2. D-glycero-alpha-D-manno-Heptose 7-phosphate <=> D-glycero-alpha-D-manno-Heptose 1,7-bisphosphate. Reaction R09770. No gene is listed for this step.
3. D-glycero-alpha-D-manno-Heptose 1,7-bisphosphate <=> D-glycero-alpha-D-manno-Heptose 1-phosphate. D-glycero-alpha-D-manno-Heptose 1,7-bisphosphate + H2O <=> D-glycero-alpha-D-manno-Heptose 1-phosphate + Orthophosphate (R09771, EC 3.1.3.83). Catalysed by D-glycero-D-manno-heptose 1,7-bisphosphate phosphatase: gmhB.
4. D-glycero-alpha-D-manno-Heptose 1-phosphate <=> GDP-D-glycero-alpha-D-manno-heptose. Reaction R09772. No gene is listed for this step.

Reaction sequence 89 (genes listed for only part of it)
1. Lycopene <=> delta-Carotene. Reaction R06963. No gene is listed for this step.
2. delta-Carotene <=> alpha-Carotene (R06962, EC 5.5.1.19). Catalysed by lycopene beta-cyclase: crtY.
3. alpha-Carotene <=> Zeinoxanthin. alpha-Carotene + 2 Reduced ferredoxin + H+ + Oxygen <=> Zeinoxanthin + 2 Oxidized ferredoxin + H2O (R07530, EC 1.14.15.24). Catalysed by beta-carotene 3-hydroxylase: PX653_23495.
4. Zeinoxanthin <=> Lutein. Reaction R07531. No gene is listed for this step.

Reaction sequence 90 (genes listed for only part of it)
1. S,S-Dimethyl-beta-propiothetin <=> 3-(Methylthio)propanoate. Reaction R10333. No gene is listed for this step.
2. 3-(Methylthio)propanoate <=> 3-(Methylthio)propanoyl-CoA. ATP + 3-(Methylthio)propanoate + CoA <=> AMP + Diphosphate + 3-(Methylthio)propanoyl-CoA (R10820, EC 6.2.1.44). Catalysed by 3-(methylthio)propionyl---CoA ligase: PX653_06995.
3. 3-(Methylthio)propanoyl-CoA <=> 3-(Methylthio)acryloyl-CoA. 3-(Methylthio)propanoyl-CoA + Acceptor <=> 3-(Methylthio)acryloyl-CoA + Reduced acceptor (R11130, EC 1.3.99.41). Catalysed by 3-(methylsulfanyl)propanoyl-CoA dehydrogenase: PX653_14160, PX653_24905.
4. 3-(Methylthio)acryloyl-CoA <=> Methanethiol + Acetaldehyde. Reaction R10936. No gene is listed for this step.

Further reactions
* 3-Oxopropanoate <=> 3-Hydroxypropanoate. 3-Hydroxypropanoate + NADP+ <=> 3-Oxopropanoate + NADPH + H+ (R09289, EC 1.1.1.-). Catalysed by 3-hydroxy acid dehydrogenase / malonic semialdehyde reductase: PX653_12435.
* 3-Oxo-OPC8-CoA <=> OPC6-CoA. OPC6-CoA + Acetyl-CoA <=> CoA + 3-Oxo-OPC8-CoA (R07891, EC 2.3.1.16). Catalysed by acetyl-CoA acyltransferase: PX653_07445, PX653_26390, PX653_24915.
* 3-Oxo-OPC6-CoA <=> OPC4-CoA. OPC4-CoA + Acetyl-CoA <=> CoA + 3-Oxo-OPC6-CoA (R07895, EC 2.3.1.16). Catalysed by acetyl-CoA acyltransferase: PX653_07445, PX653_26390, PX653_24915.
* 3-Oxo-OPC4-CoA <=> (+)-7-Isojasmonic acid CoA. (+)-7-Isojasmonic acid CoA + Acetyl-CoA <=> CoA + 3-Oxo-OPC4-CoA (R07899, EC 2.3.1.16). Catalysed by acetyl-CoA acyltransferase: PX653_07445, PX653_26390, PX653_24915.
* Acetoacetyl-CoA <=> (R)-3-Hydroxybutanoyl-CoA. (R)-3-Hydroxybutanoyl-CoA + NADP+ <=> Acetoacetyl-CoA + NADPH + H+ (R01977, EC 1.1.1.36). Catalysed by acetoacetyl-CoA reductase: phbB (PX653_20755).
* 2-Oxoglutarate <=> L-Glutamate. L-Glutamate + NADP+ + H2O <=> 2-Oxoglutarate + Ammonia + NADPH + H+ (R00248, EC 1.4.1.13, 1.4.1.3). Catalysed by glutamate dehydrogenase (NAD(P)+): PX653_11050; glutamate synthase (NADPH) large chain: PX653_22270; glutamate synthase (NADPH) small chain: PX653_22275.
* D-Erythrose 4-phosphate + Glycerone phosphate <=> Sedoheptulose 1,7-bisphosphate. Sedoheptulose 1,7-bisphosphate <=> Glycerone phosphate + D-Erythrose 4-phosphate (R01829, EC 4.1.2.13). Catalysed by fructose-bisphosphate aldolase, class II: fba.
* 5'-Methylthioadenosine <=> 5-Methylthio-D-ribose. 5'-Methylthioadenosine + H2O <=> Adenine + 5-Methylthio-D-ribose (R01401, EC 3.2.2.9). Catalysed by adenosylhomocysteine nucleosidase: PX653_21460.
* 5'-Methylthioadenosine <=> S-Methyl-5-thio-D-ribose 1-phosphate. 5'-Methylthioadenosine + Orthophosphate <=> Adenine + S-Methyl-5-thio-D-ribose 1-phosphate (R01402, EC 2.4.2.28). Catalysed by purine-nucleoside/S-methyl-5'-thioadenosine phosphorylase / adenosine deaminase: pgeF.
* 4-Methylthio-2-oxobutanoic acid <=> L-Methionine. 4-Methylthio-2-oxobutanoic acid + L-Glutamate <=> L-Methionine + 2-Oxoglutarate (R07396, EC 2.6.1.57). Catalysed by aromatic-amino-acid transaminase: PX653_01720.
* trans-Anhydromevalonate 5-phosphate <=> Isopentenyl phosphate. trans-Anhydromevalonate 5-phosphate <=> Isopentenyl phosphate + CO2 (R12895, EC 4.1.1.126). Catalysed by flavin prenyltransferase: PX653_22230.
* 5-Oxopentanoate <=> Glutarate. 5-Oxopentanoate + NAD+ + H2O <=> Glutarate + NADH + H+ (R02401, EC 1.2.1.20). Catalysed by succinate-semialdehyde dehydrogenase / glutarate-semialdehyde dehydrogenase: gabD (PX653_21130).
* Glutarate <=> Glutaryl-CoA. Glutarate + Succinyl-CoA <=> Glutaryl-CoA + Succinate (R13035, EC 2.8.3.-). Catalysed by glutaryl-CoA transferase: PX653_14190.
* Glutaryl-CoA <=> Crotonoyl-CoA. Glutaryl-CoA + Electron-transferring flavoprotein <=> Crotonoyl-CoA + Reduced electron-transferring flavoprotein + CO2 (R02488, EC 1.3.8.6). Catalysed by glutaryl-CoA dehydrogenase: PX653_18385.
* Chorismate <=> Isochorismate (R01717, EC 5.4.4.2). Catalysed by isochorismate synthase: PX653_09465.
* L-Lysine <=> D-Lysine (R00460, EC 5.1.1.10). Catalysed by amino-acid racemase: PX653_00270, PX653_13090.
* L-2-Aminoadipate <=> 2-Oxoadipate. L-2-Aminoadipate + 2-Oxoglutarate <=> 2-Oxoadipate + L-Glutamate (R01939, EC 2.6.1.39). Catalysed by 2-aminoadipate transaminase: PX653_02880.
* Precorrin 2 <=> Precorrin 3A. S-Adenosyl-L-methionine + Precorrin 2 <=> S-Adenosyl-L-homocysteine + Precorrin 3A + H+ (R03948, EC 2.1.1.130). Catalysed by precorrin-2/cobalt-factor-2 C20-methyltransferase: cobI.
* Precorrin 4 <=> Precorrin 5. S-Adenosyl-L-methionine + Precorrin 4 <=> S-Adenosyl-L-homocysteine + Precorrin 5 (R05181, EC 2.1.1.133). Catalysed by precorrin-4/cobalt-precorrin-4 C11-methyltransferase: cobM.
* Precorrin 8X <=> Hydrogenobyrinate (R05177, EC 5.4.99.61). Catalysed by precorrin-8X/cobalt-precorrin-8 methylmutase: PX653_08650.
* Hydrogenobyrinate <=> Hydrogenobyrinate a,c diamide. Hydrogenobyrinate + 2 L-Glutamine + 2 ATP + 2 H2O <=> Hydrogenobyrinate a,c diamide + 2 Orthophosphate + 2 L-Glutamate + 2 ADP (R05224, EC 6.3.5.9). Catalysed by cobyrinic acid a,c-diamide synthase: PX653_25675.
* Hydrogenobyrinate a,c diamide <=> Cob(II)yrinate a,c diamide. Hydrogenobyrinate a,c diamide + Cobalt ion + ATP + H2O <=> Cob(II)yrinate a,c diamide + Orthophosphate + ADP + H+ (R05227, EC 6.6.1.2). Catalysed by cobaltochelatase CobN: PX653_08665.
* 2-Phosphoglycolate <=> Glycolate. 2-Phosphoglycolate + H2O <=> Glycolate + Orthophosphate (R01334, EC 3.1.3.18). Catalysed by phosphoglycolate phosphatase: PX653_19845, PX653_25580, PX653_27945.
* Glycolate + Oxygen <=> Glyoxylate + Hydrogen peroxide (R00475, EC 1.1.3.15). Catalysed by glycolate dehydrogenase FAD-linked subunit: PX653_16210; glycolate dehydrogenase FAD-binding subunit: glcE (PX653_16205); glycolate dehydrogenase iron-sulfur subunit: glcF (PX653_16200).
* Glyoxylate + L-Glutamate <=> 2-Oxoglutarate + Glycine. Glycine + 2-Oxoglutarate <=> Glyoxylate + L-Glutamate (R00372, EC 2.6.1.-). Catalysed by 2-aminoadipate transaminase: PX653_02880.
* Glyoxylate <=> Glycine. L-Alanine + Glyoxylate <=> Pyruvate + Glycine (R00369, EC 2.6.1.-). Catalysed by 2-aminoadipate transaminase: PX653_02880.
* Hydroxypyruvate <=> D-Glycerate. D-Glycerate + NADP+ <=> Hydroxypyruvate + NADPH + H+ (R01392, EC 1.1.1.79, 1.1.1.81). Catalysed by glyoxylate/hydroxypyruvate reductase: PX653_21985.
* Demethylmenaquinol <=> Menaquinol. Demethylmenaquinol + S-Adenosyl-L-methionine <=> Menaquinol + S-Adenosyl-L-homocysteine (R09736, EC 2.1.1.163). Catalysed by demethylmenaquinone methyltransferase / 2-methoxy-6-polyprenyl-1,4-benzoquinol methylase: ubiE.
* Coproporphyrin III <=> Fe-coproporphyrin III. Fe-coproporphyrin III + 2 H+ <=> Coproporphyrin III + Fe2+ (R11329, EC 4.99.1.9). Catalysed by protoporphyrin/coproporphyrin ferrochelatase: hemH.
* Pyruvate <=> L-Alanine. L-Alanine + 2-Oxoglutarate <=> Pyruvate + L-Glutamate (R00258, EC 2.6.1.2). Catalysed by alanine-synthesizing transaminase: PX653_01155.
* Anthraniloyl-CoA <=> 2-Methylquinolin-4-ol. Anthraniloyl-CoA + 2 Malonyl-CoA <=> 2-Methylquinolin-4-ol + 3 CO2 + 3 CoA (R12049, EC 2.3.1.-). Catalysed by acyl carrier protein: acpP (PX653_03385), PX653_20555.
* Indoleglycerol phosphate <=> Indole. Indoleglycerol phosphate <=> Indole + D-Glyceraldehyde 3-phosphate (R02340, EC 4.2.1.20). Catalysed by tryptophan synthase alpha chain: trpA; tryptophan synthase beta chain: trpB.
* D-4'-Phosphopantothenate <=> (R)-4'-Phosphopantothenoyl-L-cysteine. CTP + D-4'-Phosphopantothenate + L-Cysteine <=> CMP + Diphosphate + (R)-4'-Phosphopantothenoyl-L-cysteine (R04231, EC 6.3.2.5). Catalysed by phosphopantothenoylcysteine decarboxylase / phosphopantothenate---cysteine ligase: coaBC (PX653_27825).
* (R)-4'-Phosphopantothenoyl-L-cysteine <=> Pantetheine 4'-phosphate. (R)-4'-Phosphopantothenoyl-L-cysteine <=> Pantetheine 4'-phosphate + CO2 (R03269, EC 4.1.1.36). Catalysed by phosphopantothenoylcysteine decarboxylase / phosphopantothenate---cysteine ligase: coaBC.
* Pantetheine 4'-phosphate <=> Dephospho-CoA. ATP + Pantetheine 4'-phosphate <=> Diphosphate + Dephospho-CoA (R03035, EC 2.7.7.3). Catalysed by pantetheine-phosphate adenylyltransferase: coaD (PX653_21500).
* Acetate <=> Acetyl-CoA. ATP + Acetate + CoA <=> AMP + Diphosphate + Acetyl-CoA (R00235, EC 6.2.1.1). Catalysed by acetyl-CoA synthetase: acs (PX653_14585).
* 5,10-Methylenetetrahydrofolate <=> 5-Methyltetrahydrofolate. 5-Methyltetrahydrofolate + NAD+ <=> 5,10-Methylenetetrahydrofolate + NADH + H+ (R07168, EC 1.5.1.54). Catalysed by methylenetetrahydrofolate reductase (NADH): metF (PX653_23725).
* L-4-Hydroxyphenylglycine + L-Arginine + L-Serine <=> Nocardicin G. 5 ATP + 3 L-4-Hydroxyphenylglycine + L-Arginine + L-Serine + H2O <=> 5 AMP + 5 Diphosphate + Nocardicin G + L-4-Hydroxyphenylglycyl-L-arginine (R10880). Catalysed by MbtH protein: PX653_09415.
* Phosphoenolpyruvate <=> 3-Phosphonopyruvate (R00661, EC 5.4.2.9). Catalysed by phosphoenolpyruvate phosphomutase: aepX (PX653_18275).
* Thiamin monophosphate <=> Thiamine. Thiamin monophosphate + H2O <=> Thiamine + Orthophosphate (R02135, EC 3.1.3.1, 3.1.3.100). Catalysed by alkaline phosphatase: PX653_05855, PX653_05860; ribosome biogenesis GTPase / thiamine phosphate phosphatase: rsgA (PX653_12695), rsgA (PX653_26525).
* 2-trans,6-trans-Farnesal <=> Farnesoic acid. 2-trans,6-trans-Farnesal + NAD+ + H2O <=> Farnesoic acid + NADH + H+ (R08146, EC 1.2.1.3). Catalysed by aldehyde dehydrogenase (NAD+): PX653_15445, PX653_26440.
* 5-Hydroxyisourate <=> 5-Hydroxy-2-oxo-4-ureido-2,5-dihydro-1H-imidazole-5-carboxylate. 5-Hydroxyisourate + H2O <=> 5-Hydroxy-2-oxo-4-ureido-2,5-dihydro-1H-imidazole-5-carboxylate (R06601, EC 3.5.2.17). Catalysed by 5-hydroxyisourate hydrolase: uraH (PX653_06100), uraH (PX653_15600).
* (S)-Allantoin <=> Allantoate. (S)-Allantoin + H2O <=> Allantoate (R02425, EC 3.5.2.5). Catalysed by allantoinase: puuE (PX653_15590).
* L-Threonine <=> 2-Oxobutanoate. L-Threonine <=> 2-Oxobutanoate + Ammonia (R00996, EC 4.3.1.19). Catalysed by threonine dehydratase: ilvA (PX653_24805).
* S-Adenosyl-L-homocysteine <=> S-Ribosyl-L-homocysteine. S-Adenosyl-L-homocysteine + H2O <=> S-Ribosyl-L-homocysteine + Adenine (R00194, EC 3.2.2.9). Catalysed by adenosylhomocysteine nucleosidase: PX653_21460.
* L-Cystathionine <=> L-Cysteine. L-Cystathionine + H2O <=> L-Cysteine + Ammonia + 2-Oxobutanoate (R01001, EC 4.4.1.1). Catalysed by cystathionine gamma-lyase: PX653_08800.
* L-Tryptophan <=> 7-Chloro-L-tryptophan. L-Tryptophan + FADH2 + Cl- + Oxygen + H+ <=> 7-Chloro-L-tryptophan + FAD + 2 H2O (R09570, EC 1.14.19.9). Catalysed by tryptophan 7-halogenase: PX653_21720, PX653_21735, PX653_27405.
* 7,8-Dihydroneopterin 3'-triphosphate <=> 6-Pyruvoyltetrahydropterin. 7,8-Dihydroneopterin 3'-triphosphate <=> 6-Pyruvoyltetrahydropterin + Triphosphate (R04286, EC 4.2.3.12). Catalysed by 6-pyruvoyltetrahydropterin/6-carboxytetrahydropterin synthase: queD.
* Ammonia <=> L-Glutamine. ATP + L-Glutamate + Ammonia <=> ADP + Orthophosphate + L-Glutamine (R00253, EC 6.3.1.2). Catalysed by glutamine synthetase: PX653_18825.
* (2R)-3-Sulfolactate <=> 3-Sulfopyruvate. (2R)-3-Sulfolactate + NAD+ <=> 3-Sulfopyruvate + NADH + H+ (R07136, EC 1.1.1.37). Catalysed by malate dehydrogenase: PX653_01380.
* Propanoyl-CoA <=> Propenoyl-CoA. Electron-transferring flavoprotein + Propanoyl-CoA <=> Reduced electron-transferring flavoprotein + Propenoyl-CoA (R04432, EC 1.3.8.1). Catalysed by butyryl-CoA dehydrogenase: PX653_22190.
* 3-Oxopropanoate <=> Acetyl-CoA. 3-Oxopropanoate + CoA + NAD+ <=> Acetyl-CoA + CO2 + NADH + H+ (R00705, EC 1.2.1.18, 1.2.1.27). Catalysed by malonate-semialdehyde dehydrogenase (acetylating) / methylmalonate-semialdehyde dehydrogenase: PX653_15375.
* 3-Oxopropanoate <=> Acetyl-CoA. 3-Oxopropanoate + CoA + NADP+ <=> Acetyl-CoA + CO2 + NADPH + H+ (R00706, EC 1.2.1.18). Catalysed by malonate-semialdehyde dehydrogenase (acetylating) / methylmalonate-semialdehyde dehydrogenase: PX653_15375.
* Pantothenate <=> D-4'-Phosphopantothenate. ATP + Pantothenate <=> ADP + D-4'-Phosphopantothenate (R03018, EC 2.7.1.33). Catalysed by type III pantothenate kinase: PX653_16725.
* Acetoacetate <=> (R)-3-Hydroxybutanoate. (R)-3-Hydroxybutanoate + NAD+ <=> Acetoacetate + NADH + H+ (R01361, EC 1.1.1.30). Catalysed by 3-hydroxybutyrate dehydrogenase: PX653_04840.
* 1-Dephospho-KDO2-lipid A <=> 1-PEtN-KDO2-lipid A. Phosphatidylethanolamine + 1-Dephospho-KDO2-lipid A <=> Diacylglycerol + 1-PEtN-KDO2-lipid A (R12202, EC 2.7.8.43). Catalysed by lipid A ethanolaminephosphotransferase: PX653_25725.
* L-Serine <=> Pyruvate. L-Serine <=> Pyruvate + Ammonia (R00220, EC 4.3.1.17, 4.3.1.19). Catalysed by L-serine dehydratase: PX653_06780; threonine dehydratase: ilvA.
* 3-Aminopropanal <=> beta-Alanine. 3-Aminopropanal + NAD+ + H2O <=> beta-Alanine + NADH + H+ (R00904, EC 1.2.1.3). Catalysed by aldehyde dehydrogenase (NAD+): PX653_15445, PX653_26440.
* 8-Amino-7-(carboxyamino)nonanoate <=> Dethiobiotin. 8-Amino-7-(carboxyamino)nonanoate + ATP <=> Dethiobiotin + ADP + Orthophosphate (R12934, EC 6.3.3.3). Catalysed by dethiobiotin synthetase: bioD.
* CDP-4-dehydro-6-deoxy-D-glucose <=> CDP-4-dehydro-3,6-dideoxy-D-glucose. CDP-4-dehydro-3,6-dideoxy-D-glucose + NAD+ + H2O <=> CDP-4-dehydro-6-deoxy-D-glucose + NADH + H+ (R03391, EC 1.17.1.1). Catalysed by CDP-4-dehydro-6-deoxyglucose reductase, E3: PX653_14280.
* CDP-4-dehydro-6-deoxy-D-glucose <=> CDP-4-dehydro-3,6-dideoxy-D-glucose. CDP-4-dehydro-3,6-dideoxy-D-glucose + NADP+ + H2O <=> CDP-4-dehydro-6-deoxy-D-glucose + NADPH + H+ (R03392, EC 1.17.1.1). Catalysed by CDP-4-dehydro-6-deoxyglucose reductase, E3: PX653_14280.
* L-Histidine <=> Hercynine. L-Histidine + 3 S-Adenosyl-L-methionine + H+ <=> Hercynine + 3 S-Adenosyl-L-homocysteine (R01169, EC 2.1.1.44). Catalysed by L-histidine Nalpha-methyltransferase: egtD (PX653_11125), egtD (PX653_19120).
* 1D-myo-Inositol 3-phosphate <=> myo-Inositol. 1D-myo-Inositol 3-phosphate + H2O <=> myo-Inositol + Orthophosphate (R01187, EC 3.1.3.25). Catalysed by myo-inositol-1(or 4)-monophosphatase: PX653_11805.
* 6-Phospho-D-gluconate <=> 2-Dehydro-3-deoxy-6-phospho-D-gluconate. 6-Phospho-D-gluconate <=> 2-Dehydro-3-deoxy-6-phospho-D-gluconate + H2O (R02036, EC 4.2.1.12). Catalysed by phosphogluconate dehydratase: edd (PX653_00295).
* (S)-Malate <=> Pyruvate + CO2. (S)-Malate + NADP+ <=> Pyruvate + CO2 + NADPH + H+ (R00216, EC 1.1.1.40). Catalysed by malate dehydrogenase (oxaloacetate-decarboxylating)(NADP+): PX653_18235, PX653_22160.
* 1-Acyl-sn-glycerol 3-phosphate <=> Phosphatidate. Phosphatidate + CoA <=> 1-Acyl-sn-glycerol 3-phosphate + Acyl-CoA (R02241, EC 2.3.1.51). Catalysed by 1-acyl-sn-glycerol-3-phosphate acyltransferase: PX653_17060, PX653_17135.
* (S)-1-Pyrroline-5-carboxylate <=> L-Proline. L-Proline + NAD+ <=> (S)-1-Pyrroline-5-carboxylate + NADH + H+ (R01248, EC 1.5.1.2). Catalysed by pyrroline-5-carboxylate reductase: proC.
* Canthaxanthin <=> Phoenicoxanthin. Canthaxanthin + 2 Reduced ferredoxin + H+ + Oxygen <=> Phoenicoxanthin + 2 Oxidized ferredoxin + H2O (R07568, EC 1.14.15.24). Catalysed by beta-carotene 3-hydroxylase: PX653_23495.
* Phoenicoxanthin <=> Astaxanthin. Phoenicoxanthin + 2 Reduced ferredoxin + H+ + Oxygen <=> Astaxanthin + 2 Oxidized ferredoxin + H2O (R07572, EC 1.14.15.24). Catalysed by beta-carotene 3-hydroxylase: PX653_23495.
* Prephenate <=> 3-(4-Hydroxyphenyl)pyruvate. Prephenate + NAD+ <=> 3-(4-Hydroxyphenyl)pyruvate + CO2 + NADH + H+ (R01728, EC 1.3.1.12). Catalysed by prephenate dehydrogenase: PX653_13735.
* Succinate semialdehyde <=> Succinate. Succinate semialdehyde + NAD+ + H2O <=> Succinate + NADH + H+ (R00713, EC 1.2.1.16). Catalysed by succinate-semialdehyde dehydrogenase / glutarate-semialdehyde dehydrogenase: gabD.
* Succinate semialdehyde <=> Succinate. Succinate semialdehyde + NADP+ + H2O <=> Succinate + NADPH + H+ (R00714, EC 1.2.1.16, 1.2.1.79). Catalysed by succinate-semialdehyde dehydrogenase / glutarate-semialdehyde dehydrogenase: gabD.
* Prephenate <=> L-Arogenate. Oxaloacetate + L-Arogenate <=> L-Aspartate + Prephenate (R01731, EC 2.6.1.57). Catalysed by aromatic-amino-acid transaminase: PX653_01720.
* Pectin <=> Pectate. Pectin + n H2O <=> n Methanol + Pectate (R02362, EC 3.1.1.11). Catalysed by pectinesterase: PX653_25780.
* L-Ornithine <=> D-Ornithine (R00672, EC 5.1.1.10). Catalysed by amino-acid racemase: PX653_00270, PX653_13090.
* L-Arogenate <=> L-Phenylalanine. L-Arogenate <=> L-Phenylalanine + H2O + CO2 (R00691, EC 4.2.1.51). Catalysed by chorismate mutase / prephenate dehydratase: pheA.
* Starch <=> D-Glucose 1-phosphate. Starch + Orthophosphate <=> Amylose + D-Glucose 1-phosphate (R02111, EC 2.4.1.1). Catalysed by pullulanase: pulA (PX653_27230).
* D-Glucose 1-phosphate <=> D-Glucose 6-phosphate (R08639, EC 5.4.2.2). Catalysed by phosphoglucomutase: PX653_27220; phosphomannomutase / phosphoglucomutase: PX653_17095.
* D-Arginine <=> 5-Guanidino-2-oxopentanoate. D-Arginine + Acceptor + H2O <=> 5-Guanidino-2-oxopentanoate + Ammonia + Reduced acceptor (R11018, EC 1.4.99.6). Catalysed by D-arginine dehydrogenase: PX653_05645.
* UDP-N-acetyl-alpha-D-glucosamine <=> UDP-N-acetyl-D-mannosamine (R00420, EC 5.1.3.14). Catalysed by UDP-N-acetylglucosamine 2-epimerase (non-hydrolysing): wecB (PX653_20435).
* UDP-alpha-D-galactose <=> UDP-alpha-D-galactofuranose (R00505, EC 5.4.99.9). Catalysed by UDP-galactopyranose mutase: glf (PX653_02535).
* Hexadecanoic acid <=> Palmitoyl-CoA. ATP + Hexadecanoic acid + CoA <=> AMP + Palmitoyl-CoA + Diphosphate (R01280, EC 6.2.1.3). Catalysed by long-chain-fatty-acid---CoA ligase: PX653_00600, PX653_04075, PX653_07645, PX653_20110, PX653_20115, PX653_20975.

The pathway described above: Metabolic pathways - Pseudoduganella chitinolytica
KEGG pathway tct01100
